One subsystem of EMBL GEMs Mycobacterium rhodesiae JS60, a genome-scale metabolic model of Mycobacterium rhodesiae JS60: 8 reactions and 1 gene.
The model file names no subsystems; reactions are grouped by the subsystem or pathway that their identifiers have in BiGG, VMH, KEGG or MetaCyc, so a group may be only a fragment of its pathway.

reaction | equation | compartment | EC | gene rule | PMID
FMN dependent monooxygenase  ethanesulfonate | O2 + Ethanesulfonate + Flavin mononucleotide reduced => Acetaldehyde + FMN + H+ + H2O + Sulfite | cytosol | - | WP_005144342.1 | -
Sulfite reductase  NADPH2 | 4 H+ + 3 Nicotinamide adenine dinucleotide phosphate - reduced + Sulfite => 3 H2O + Hydrogen sulfide + 3 Nicotinamide adenine dinucleotide phosphate | cytosol | 1.8.1.2 | - | -
FmnRD dependent monooxygenase  methanesulfonate | Methanesulfonate + O2 + Flavin mononucleotide reduced => Formaldehyde + FMN + H+ + H2O + Sulfite | cytosol | - | WP_005144342.1 | -
FMN dependent monooxygenase  butanesulfonate | O2 + Butanesulfonate + Flavin mononucleotide reduced => Butanal + FMN + H+ + H2O + Sulfite | cytosol | - | WP_005144342.1 | -
FMN dependent monooxygenase  hexanesulfonate | O2 + Flavin mononucleotide reduced + Hexanesulfonate => FMN + H+ + H2O + Sulfite + Hexanal | cytosol | - | WP_005144342.1 | -
FMN dependent monooxygenase  taurine | O2 + Taurine + Flavin mononucleotide reduced => FMN + H+ + H2O + Sulfite + Aminoacetaldehyde | cytosol | - | WP_005144342.1 | -
FMN dependent monooxygenase  sulfoacetate | O2 + Flavin mononucleotide reduced + Sulfoacetate => FMN + Glyoxylate + H+ + H2O + Sulfite | cytosol | - | WP_005144342.1 | -
FMN dependent monooxygenase  isethionate | O2 + Flavin mononucleotide reduced + Isethionate => FMN + Glycolaldehyde + H+ + H2O + Sulfite | cytosol | - | WP_005144342.1 | -

Subsystem: Phosphate and sulfur